Organism: Bos taurus
Category: Metabolic

Description
A triglyceride (TG, triacylglycerol, TAG, or triacylglyceride) is an ester derived from glycerol and three fatty acids. Triglycerides are the main constituents of body fat in humans and other animals, as well as vegetable fat. They are also present in the blood to enable the bidirectional transference of adipose fat and blood glucose from the liver, and are a major component of human skin oils (Wikipedia). De novo biosynthesis of triglycerides is also known as the phosphatidic acid pathway, and it is mainly associated with the liver and adipose tissue. All membrane-localized enzymes are coloured dark green in the image. First, dihydroxyacetone phosphate (or glycerone phosphate) from glycolysis is used by the cytosolic enzyme glycerol-3-phosphate dehydrogenase [NAD(+)] to synthesize sn-glycerol 3-phosphate. Second, the mitochondrial outer membrane enzyme glycerol-3-phosphate acyltransferase esterifies an acyl-group to the sn-1 position of sn-glycerol 3-phosphate to form 1-acyl-sn-glycerol 3-phosphate (lysophosphatidic acid or LPA). The next three steps are localized to the endoplasmic reticulum membrane. The enzyme 1-acyl-sn-glycerol-3-phosphate acyltransferase converts LPA into phosphatidic acid (1,2-diacyl-sn-glycerol 3-phosphate) by esterifying an acyl-group to the sn-2 position of the glycerol backbone. Next, magnesium-dependent phosphatidate phosphatase catalyzes the conversion of phosphatidic acid into diacylglycerol. Last, the enzyme diacylglycerol O-acyltransferase synthesizes triacylglycerol from diacylglycerol and a fatty acyl-CoA.

Proteins
Glycerol-3-phosphate dehydrogenase [NAD(+)], cytoplasmic (GPD1, Q5EA88); Dihydroxyacetone phosphate acyltransferase (GNPAT, A4IF87); Lipin 1 (LPIN1, E1BPE8); Diacylglycerol O-acyltransferase 1 (DGAT1, Q8MK44); 1-acyl-sn-glycerol-3-phosphate acyltransferase alpha (AGPAT1, Q95JH2)

Metabolites
Coenzyme A; DG(8:0/14:0/0:0); Dihydroxyacetone phosphate; Glycerol 3-phosphate; Hydrogen Ion; LPA(8:0/0:0); NAD; NADH; Octanoyl-CoA; PA(8:0/14:0); Phosphate; Stearoyl-CoA; TG(8:0/14:0/18:0); Tetradecanoyl-CoA; Water

Steps
1. NADH + Dihydroxyacetone phosphate + Hydrogen Ion => NAD + Glycerol 3-phosphate; catalysed by Glycerol-3-phosphate dehydrogenase [NAD(+)], cytoplasmic (GPD1)
2. Octanoyl-CoA + Glycerol 3-phosphate => Coenzyme A + LPA(8:0/0:0); catalysed by Dihydroxyacetone phosphate acyltransferase (GNPAT)
3. Transport: LPA(8:0/0:0) [Mitochondrial Outer Membrane] => LPA(8:0/0:0) [Endoplasmic Reticulum Membrane]
4. LPA(8:0/0:0) + Tetradecanoyl-CoA => Coenzyme A + PA(8:0/14:0); catalysed by 1-acyl-sn-glycerol-3-phosphate acyltransferase alpha (AGPAT1)
5. Water + PA(8:0/14:0) => DG(8:0/14:0/0:0) + Phosphate; catalysed by Lipin 1 (LPIN1)
6. Stearoyl-CoA + DG(8:0/14:0/0:0) => Coenzyme A + TG(8:0/14:0/18:0); catalysed by Diacylglycerol O-acyltransferase 1 (DGAT1)

Linked pathways
Glycolysis via Dihydroxyacetone phosphate

Pathway: De Novo Triacylglycerol Biosynthesis TG(8:0/14:0/18:0) (SMP0108510, PW109552)